Peptidoglycan biosynthesis in an organism or community that the file does not name
Subsystem of XR_SR (itsamit/BovineGut), a genome-scale metabolic model of an organism or community that the file does not name. It holds 13 reactions and 9 genes.
The model file names no subsystems; reactions are grouped by the subsystem or pathway that their identifiers have in BiGG, VMH, KEGG or MetaCyc, so a group may be only a fragment of its pathway.

1. UDP N acetylmuramoyl L alanyl D glutamate L lysine gamma ligase ADP forming, EC 6.3.2.7
   UDP-N-acetylmuramoyl-L-alanyl-D-glutamate + ATP + L-Lysine <=> UDP-N-acetylmuramoyl-L-alanyl-D-glutamyl-L-lysine + ADP + Phosphate + H+  (c0sr)
   Genes: fig|6666666.1104745.peg.2359

2. Undecaprenyl-diphosphate phosphohydrolase, EC 3.6.1.27
   H2O + Bactoprenyl diphosphate => Phosphate + 2 H+ + Undecaprenylphosphate  (c0sr)
   Genes: fig|6666666.1104745.peg.1449

3. UDPMurAcoyl L Ala D gamma Glu L Lys D Ala D Ala undecaprenyl phosphate phospho N acetylmuramoyl pentapeptide transferase, EC 2.7.8.13
   Undecaprenylphosphate + UDPMurAc(oyl-L-Ala-D-gamma-Glu-L-Lys-D-Ala-D-Ala) <=> MurAc(oyl-L-Ala-D-gamma-Glu-L-Lys-D-Ala-D-Ala)-diphospho- undecaprenol + UMP  (c0sr)
   Genes: fig|6666666.1104745.peg.2607

4. UDP N acetylmuramoyl L alanyl gamma D glutamyl meso 2 6 diaminopimeloyl D alanyl D alanine undecaprenyl phosphate phospho N acetylmuramoyl pentapeptide transferase, EC 2.7.8.13
   UDP-N-acetylmuramoyl-L-alanyl-D-glutamyl-6-carboxy-L-lysyl-D-alanyl- D-alanine + Undecaprenylphosphate <=> UMP + Undecaprenyl-diphospho-N-acetylmuramoyl-L-alanyl-D-glutamyl-meso-2-6-diaminopimeloyl-D-alanyl-D-alanine  (c0sr)
   Genes: fig|6666666.1104745.peg.2607

5. UDP N acetyl D glucosamine undecaprenyl diphospho N acetylmuramoyl L alanyl gamma D glutamyl meso 2 6 diaminopimeloyl D alanyl D alanine 4 beta N acetylglucosaminlytransferase, EC 2.4.1.227
   UDP-N-acetylglucosamine + Undecaprenyl-diphospho-N-acetylmuramoyl-L-alanyl-D-glutamyl-meso-2-6-diaminopimeloyl-D-alanyl-D-alanine <=> UDP + Undecaprenyl-diphospho-N-acetylmuramoyl--N-acetylglucosamine-L-ala-D-glu-meso-2-6-diaminopimeloyl-D-ala-D-ala  (c0sr)
   Genes: fig|6666666.1104745.peg.2609

6. UDP N acetyl D glucosamine N acetyl alpha D muramyloyl L Ala gamma D Glu L Lys D Ala D Ala diphosphoundecaprenol 4 beta N acetylglucosaminlytransferase, EC 2.4.1.227
   UDP-N-acetylglucosamine + MurAc(oyl-L-Ala-D-gamma-Glu-L-Lys-D-Ala-D-Ala)-diphospho- undecaprenol <=> Undecaprenyl-diphospho-N-acetylmuramoyl-(N-acetylglucosamine)-L-alanyl-gamma-D-glutamyl-L-lysyl-D-alanyl-D-alanine + UDP  (c0sr)
   Genes: fig|6666666.1104745.peg.2609

7. UDP N acetylmuramoyl L alanyl D glutamate L lysine gamma ligase ADP forming, EC 6.3.2.7
   L-Lysine + UDP-N-acetylmuramoyl-L-alanyl-D-glutamate + ATP <=> UDP-N-acetylmuramoyl-L-alanyl-D-glutamyl-L-lysine + ADP + Phosphate + H+  (c0pr)
   Genes: fig|6666666.670881.peg.194

8. Undecaprenyl-diphosphate phosphohydrolase, EC 3.6.1.27
   H2O + Bactoprenyl diphosphate => Phosphate + 2 H+ + Undecaprenylphosphate  (c0pr)
   Genes: fig|6666666.670881.peg.1929

9. UDPMurAcoyl L Ala D gamma Glu L Lys D Ala D Ala undecaprenyl phosphate phospho N acetylmuramoyl pentapeptide transferase, EC 2.7.8.13
   Undecaprenylphosphate + UDPMurAc(oyl-L-Ala-D-gamma-Glu-L-Lys-D-Ala-D-Ala) <=> MurAc(oyl-L-Ala-D-gamma-Glu-L-Lys-D-Ala-D-Ala)-diphospho- undecaprenol + UMP  (c0pr)
   Genes: fig|6666666.670881.peg.2439

10. UDP N acetylmuramoyl L alanyl gamma D glutamyl meso 2 6 diaminopimeloyl D alanyl D alanine undecaprenyl phosphate phospho N acetylmuramoyl pentapeptide transferase, EC 2.7.8.13
   UDP-N-acetylmuramoyl-L-alanyl-D-glutamyl-6-carboxy-L-lysyl-D-alanyl- D-alanine + Undecaprenylphosphate <=> UMP + Undecaprenyl-diphospho-N-acetylmuramoyl-L-alanyl-D-glutamyl-meso-2-6-diaminopimeloyl-D-alanyl-D-alanine  (c0pr)
   Genes: fig|6666666.670881.peg.2439

11. UDP N acetyl D glucosamine undecaprenyl diphospho N acetylmuramoyl L alanyl gamma D glutamyl meso 2 6 diaminopimeloyl D alanyl D alanine 4 beta N acetylglucosaminlytransferase, EC 2.4.1.227
   UDP-N-acetylglucosamine + Undecaprenyl-diphospho-N-acetylmuramoyl-L-alanyl-D-glutamyl-meso-2-6-diaminopimeloyl-D-alanyl-D-alanine <=> UDP + Undecaprenyl-diphospho-N-acetylmuramoyl--N-acetylglucosamine-L-ala-D-glu-meso-2-6-diaminopimeloyl-D-ala-D-ala  (c0pr)
   Genes: fig|6666666.670881.peg.2442

12. UDP N acetyl D glucosamine N acetyl alpha D muramyloyl L Ala gamma D Glu L Lys D Ala D Ala diphosphoundecaprenol 4 beta N acetylglucosaminlytransferase, EC 2.4.1.227
   UDP-N-acetylglucosamine + MurAc(oyl-L-Ala-D-gamma-Glu-L-Lys-D-Ala-D-Ala)-diphospho- undecaprenol <=> UDP + Undecaprenyl-diphospho-N-acetylmuramoyl-(N-acetylglucosamine)-L-alanyl-gamma-D-glutamyl-L-lysyl-D-alanyl-D-alanine  (c0pr)
   Genes: fig|6666666.670881.peg.2442

13. Undecaprenyl diphospho N acetylmuramoyl N acetylglucosamine L alanyl gamma D glutamyl L lysyl D alanyl D alanine ammonia ligase ADP forming, EC 6.3.5.-
   Undecaprenyl-diphospho-N-acetylmuramoyl-(N-acetylglucosamine)-L-alanyl-gamma-D-glutamyl-L-lysyl-D-alanyl-D-alanine + ATP + NH3 => Undecaprenyl-diphospho-N-acetylmuramoyl-(N-acetylglucosamine)-L-alanyl-D-isoglutaminyl-L-lysyl-D-alanyl-D-alanine + ADP + Phosphate + H+  (c0pr)
   Genes: fig|6666666.670881.peg.2183